# Fatty acid metabolism - Prevotella sp. oral taxon 299
KEGG pathway pro01212
Organism: Prevotella sp. oral taxon 299 (Prokaryotes > Bacteria > Bacteroidota > Prevotella)
Genes are placed on KEGG's reference pathway by orthology. The organism may not use every step.
Class: Pathway map

Fatty acid biosynthesis, elongation (module M00083, complete in this genome):
Step 1: Acetyl-[acyl-carrier protein] + Malonyl-[acyl-carrier protein] => Acetoacetyl-[acp]. Acetyl-[acyl-carrier protein] + Malonyl-[acyl-carrier protein] <=> Acetoacetyl-[acp] + CO2 + Acyl-carrier protein (R04355, EC 2.3.1.179). Catalysed by 3-oxoacyl-[acyl-carrier-protein] synthase II: HMPREF0669_00906.
Step 2: Acetoacetyl-[acp] => (3R)-3-Hydroxybutanoyl-[acyl-carrier protein]. (3R)-3-Hydroxybutanoyl-[acyl-carrier protein] + NADP+ <=> Acetoacetyl-[acp] + NADPH + H+ (R04533, EC 1.1.1.100). Catalysed by 3-oxoacyl-[acyl-carrier protein] reductase: HMPREF0669_00317.
Step 3: (3R)-3-Hydroxybutanoyl-[acyl-carrier protein] => But-2-enoyl-[acyl-carrier protein]. (3R)-3-Hydroxybutanoyl-[acyl-carrier protein] <=> But-2-enoyl-[acyl-carrier protein] + H2O (R04428, EC 4.2.1.59). Catalysed by UDP-3-O-[3-hydroxymyristoyl] N-acetylglucosamine deacetylase / 3-hydroxyacyl-[acyl-carrier-protein] dehydratase: HMPREF0669_00493.
Step 4: But-2-enoyl-[acyl-carrier protein] => Butyryl-[acp]. Butyryl-[acp] + NAD+ <=> But-2-enoyl-[acyl-carrier protein] + NADH + H+ (R04429, EC 1.3.1.9). Catalysed by enoyl-[acyl-carrier protein] reductase I: HMPREF0669_01720. Alternatively: Butyryl-[acp] + NADP+ <=> But-2-enoyl-[acyl-carrier protein] + NADPH + H+ (R04430, EC 1.3.1.10). Catalysed by enoyl-[acyl-carrier protein] reductase I: HMPREF0669_01720.
Step 5: Butyryl-[acp] + Malonyl-[acyl-carrier protein] => 3-Oxohexanoyl-[acp]. Butyryl-[acp] + Malonyl-[acyl-carrier protein] <=> 3-Oxohexanoyl-[acp] + CO2 + Acyl-carrier protein (R04952, EC 2.3.1.179). Catalysed by 3-oxoacyl-[acyl-carrier-protein] synthase II: HMPREF0669_00906.
Step 6: 3-Oxohexanoyl-[acp] => (3R)-3-Hydroxyhexanoyl-[acyl-carrier protein]. (3R)-3-Hydroxyhexanoyl-[acyl-carrier protein] + NADP+ <=> 3-Oxohexanoyl-[acp] + NADPH + H+ (R04953, EC 1.1.1.100). Catalysed by 3-oxoacyl-[acyl-carrier protein] reductase: HMPREF0669_00317.
Step 7: (3R)-3-Hydroxyhexanoyl-[acyl-carrier protein] => trans-Hex-2-enoyl-[acp]. (3R)-3-Hydroxyhexanoyl-[acyl-carrier protein] <=> trans-Hex-2-enoyl-[acp] + H2O (R04954, EC 4.2.1.59). Catalysed by UDP-3-O-[3-hydroxymyristoyl] N-acetylglucosamine deacetylase / 3-hydroxyacyl-[acyl-carrier-protein] dehydratase: HMPREF0669_00493.
Step 8: trans-Hex-2-enoyl-[acp] => Hexanoyl-[acp]. Hexanoyl-[acp] + NAD+ <=> trans-Hex-2-enoyl-[acp] + NADH + H+ (R04955, EC 1.3.1.9). Catalysed by enoyl-[acyl-carrier protein] reductase I: HMPREF0669_01720. Alternatively: Hexanoyl-[acp] + NADP+ <=> trans-Hex-2-enoyl-[acp] + NADPH + H+ (R04956, EC 1.3.1.10). Catalysed by enoyl-[acyl-carrier protein] reductase I: HMPREF0669_01720.
Step 9: Hexanoyl-[acp] + Malonyl-[acyl-carrier protein] => 3-Oxooctanoyl-[acp]. Hexanoyl-[acp] + Malonyl-[acyl-carrier protein] <=> 3-Oxooctanoyl-[acp] + CO2 + Acyl-carrier protein (R04957, EC 2.3.1.179). Catalysed by 3-oxoacyl-[acyl-carrier-protein] synthase II: HMPREF0669_00906.
Step 10: 3-Oxooctanoyl-[acp] => (3R)-3-Hydroxyoctanoyl-[acyl-carrier protein]. (3R)-3-Hydroxyoctanoyl-[acyl-carrier protein] + NADP+ <=> 3-Oxooctanoyl-[acp] + NADPH + H+ (R04536, EC 1.1.1.100). Catalysed by 3-oxoacyl-[acyl-carrier protein] reductase: HMPREF0669_00317.
Step 11: (3R)-3-Hydroxyoctanoyl-[acyl-carrier protein] => trans-Oct-2-enoyl-[acp]. (3R)-3-Hydroxyoctanoyl-[acyl-carrier protein] <=> trans-Oct-2-enoyl-[acp] + H2O (R04537, EC 4.2.1.59). Catalysed by UDP-3-O-[3-hydroxymyristoyl] N-acetylglucosamine deacetylase / 3-hydroxyacyl-[acyl-carrier-protein] dehydratase: HMPREF0669_00493.
Step 12: trans-Oct-2-enoyl-[acp] => Octanoyl-[acp]. Octanoyl-[acp] + NAD+ <=> trans-Oct-2-enoyl-[acp] + NADH + H+ (R04958, EC 1.3.1.9). Catalysed by enoyl-[acyl-carrier protein] reductase I: HMPREF0669_01720. Alternatively: Octanoyl-[acp] + NADP+ <=> trans-Oct-2-enoyl-[acp] + NADPH + H+ (R04959, EC 1.3.1.10). Catalysed by enoyl-[acyl-carrier protein] reductase I: HMPREF0669_01720.
Step 13: Octanoyl-[acp] + Malonyl-[acyl-carrier protein] => 3-Oxodecanoyl-[acp]. Octanoyl-[acp] + Malonyl-[acyl-carrier protein] <=> 3-Oxodecanoyl-[acp] + CO2 + Acyl-carrier protein (R04960, EC 2.3.1.179). Catalysed by 3-oxoacyl-[acyl-carrier-protein] synthase II: HMPREF0669_00906.
Step 14: 3-Oxodecanoyl-[acp] => (3R)-3-Hydroxydecanoyl-[acyl-carrier protein]. (3R)-3-Hydroxydecanoyl-[acyl-carrier protein] + NADP+ <=> 3-Oxodecanoyl-[acp] + NADPH (R04534, EC 1.1.1.100). Catalysed by 3-oxoacyl-[acyl-carrier protein] reductase: HMPREF0669_00317.
Step 15: (3R)-3-Hydroxydecanoyl-[acyl-carrier protein] => trans-Dec-2-enoyl-[acp]. (3R)-3-Hydroxydecanoyl-[acyl-carrier protein] <=> trans-Dec-2-enoyl-[acp] + H2O (R04535, EC 4.2.1.59). Catalysed by UDP-3-O-[3-hydroxymyristoyl] N-acetylglucosamine deacetylase / 3-hydroxyacyl-[acyl-carrier-protein] dehydratase: HMPREF0669_00493.
Step 16: trans-Dec-2-enoyl-[acp] => Decanoyl-[acp]. Decanoyl-[acp] + NAD+ <=> trans-Dec-2-enoyl-[acp] + NADH + H+ (R04961, EC 1.3.1.9). Catalysed by enoyl-[acyl-carrier protein] reductase I: HMPREF0669_01720. Alternatively: Decanoyl-[acp] + NADP+ <=> trans-Dec-2-enoyl-[acp] + NADPH + H+ (R04962, EC 1.3.1.10). Catalysed by enoyl-[acyl-carrier protein] reductase I: HMPREF0669_01720.
Step 17: Decanoyl-[acp] + Malonyl-[acyl-carrier protein] => 3-Oxododecanoyl-[acp]. Decanoyl-[acp] + Malonyl-[acyl-carrier protein] <=> 3-Oxododecanoyl-[acp] + CO2 + Acyl-carrier protein (R04963, EC 2.3.1.179). Catalysed by 3-oxoacyl-[acyl-carrier-protein] synthase II: HMPREF0669_00906.
Step 18: 3-Oxododecanoyl-[acp] => (3R)-3-Hydroxydodecanoyl-[acyl-carrier protein]. (3R)-3-Hydroxydodecanoyl-[acyl-carrier protein] + NADP+ <=> 3-Oxododecanoyl-[acp] + NADPH + H+ (R04964, EC 1.1.1.100). Catalysed by 3-oxoacyl-[acyl-carrier protein] reductase: HMPREF0669_00317.
Step 19: (3R)-3-Hydroxydodecanoyl-[acyl-carrier protein] => trans-Dodec-2-enoyl-[acp]. (3R)-3-Hydroxydodecanoyl-[acyl-carrier protein] <=> trans-Dodec-2-enoyl-[acp] + H2O (R04965, EC 4.2.1.59). Catalysed by UDP-3-O-[3-hydroxymyristoyl] N-acetylglucosamine deacetylase / 3-hydroxyacyl-[acyl-carrier-protein] dehydratase: HMPREF0669_00493.
Step 20: trans-Dodec-2-enoyl-[acp] => Dodecanoyl-[acyl-carrier protein]. Dodecanoyl-[acyl-carrier protein] + NAD+ <=> trans-Dodec-2-enoyl-[acp] + NADH + H+ (R04724, EC 1.3.1.9). Catalysed by enoyl-[acyl-carrier protein] reductase I: HMPREF0669_01720. Alternatively: Dodecanoyl-[acyl-carrier protein] + NADP+ <=> trans-Dodec-2-enoyl-[acp] + NADPH + H+ (R04725, EC 1.3.1.10). Catalysed by enoyl-[acyl-carrier protein] reductase I: HMPREF0669_01720.
Step 21: Dodecanoyl-[acyl-carrier protein] + Malonyl-[acyl-carrier protein] => 3-Oxotetradecanoyl-[acp]. Dodecanoyl-[acyl-carrier protein] + Malonyl-[acyl-carrier protein] <=> 3-Oxotetradecanoyl-[acp] + CO2 + Acyl-carrier protein (R04726, EC 2.3.1.179). Catalysed by 3-oxoacyl-[acyl-carrier-protein] synthase II: HMPREF0669_00906.
Step 22: 3-Oxotetradecanoyl-[acp] => (3R)-3-Hydroxytetradecanoyl-[acyl-carrier protein]. (3R)-3-Hydroxytetradecanoyl-[acyl-carrier protein] + NADP+ <=> 3-Oxotetradecanoyl-[acp] + NADPH + H+ (R04566, EC 1.1.1.100). Catalysed by 3-oxoacyl-[acyl-carrier protein] reductase: HMPREF0669_00317.
Step 23: (3R)-3-Hydroxytetradecanoyl-[acyl-carrier protein] => trans-Tetradec-2-enoyl-[acp]. (3R)-3-Hydroxytetradecanoyl-[acyl-carrier protein] <=> trans-Tetradec-2-enoyl-[acp] + H2O (R04568, EC 4.2.1.59). Catalysed by UDP-3-O-[3-hydroxymyristoyl] N-acetylglucosamine deacetylase / 3-hydroxyacyl-[acyl-carrier-protein] dehydratase: HMPREF0669_00493.
Step 24: trans-Tetradec-2-enoyl-[acp] => Tetradecanoyl-[acp]. Tetradecanoyl-[acp] + NAD+ <=> trans-Tetradec-2-enoyl-[acp] + NADH + H+ (R04966, EC 1.3.1.9). Catalysed by enoyl-[acyl-carrier protein] reductase I: HMPREF0669_01720. Alternatively: Tetradecanoyl-[acp] + NADP+ <=> trans-Tetradec-2-enoyl-[acp] + NADPH + H+ (R04967, EC 1.3.1.10). Catalysed by enoyl-[acyl-carrier protein] reductase I: HMPREF0669_01720.
Step 25: Tetradecanoyl-[acp] + Malonyl-[acyl-carrier protein] => 3-Oxohexadecanoyl-[acp]. Tetradecanoyl-[acp] + Malonyl-[acyl-carrier protein] <=> 3-Oxohexadecanoyl-[acp] + CO2 + Acyl-carrier protein (R04968, EC 2.3.1.179). Catalysed by 3-oxoacyl-[acyl-carrier-protein] synthase II: HMPREF0669_00906.
Step 26: 3-Oxohexadecanoyl-[acp] => (3R)-3-Hydroxypalmitoyl-[acyl-carrier protein]. (3R)-3-Hydroxypalmitoyl-[acyl-carrier protein] + NADP+ <=> 3-Oxohexadecanoyl-[acp] + NADPH + H+ (R04543, EC 1.1.1.100). Catalysed by 3-oxoacyl-[acyl-carrier protein] reductase: HMPREF0669_00317.
Step 27: (3R)-3-Hydroxypalmitoyl-[acyl-carrier protein] => trans-Hexadec-2-enoyl-[acp]. (3R)-3-Hydroxypalmitoyl-[acyl-carrier protein] <=> trans-Hexadec-2-enoyl-[acp] + H2O (R04544, EC 4.2.1.59). Catalysed by UDP-3-O-[3-hydroxymyristoyl] N-acetylglucosamine deacetylase / 3-hydroxyacyl-[acyl-carrier-protein] dehydratase: HMPREF0669_00493.
Step 28: trans-Hexadec-2-enoyl-[acp] => Hexadecanoyl-[acp]. Hexadecanoyl-[acp] + NAD+ <=> trans-Hexadec-2-enoyl-[acp] + NADH + H+ (R04969, EC 1.3.1.9). Catalysed by enoyl-[acyl-carrier protein] reductase I: HMPREF0669_01720. Alternatively: Hexadecanoyl-[acp] + NADP+ <=> trans-Hexadec-2-enoyl-[acp] + NADPH + H+ (R04970, EC 1.3.1.10). Catalysed by enoyl-[acyl-carrier protein] reductase I: HMPREF0669_01720.

Fatty acid biosynthesis, initiation (module M00082, partly present):
Step 1: Acetyl-CoA => Malonyl-CoA. Reaction R00742. No gene is listed for this step.
Step 2: Malonyl-CoA => Malonyl-[acyl-carrier protein]. Malonyl-CoA + Acyl-carrier protein <=> CoA + Malonyl-[acyl-carrier protein] (R01626, EC 2.3.1.39). Catalysed by [acyl-carrier-protein] S-malonyltransferase: HMPREF0669_01620.
Step 3: From the substrate of step 1: Acetyl-CoA => Acetyl-[acyl-carrier protein]. Reaction R01624. No gene is listed for this step.
Step 4: Acetyl-[acyl-carrier protein] + Malonyl-[acyl-carrier protein] => Acetoacetyl-[acp]. Reaction R04355 (HMPREF0669_00906), as in step 1 of module M00083.
- Alternative to steps 3-4: Acetyl-CoA + Malonyl-[acyl-carrier protein] => Acetoacetyl-[acp]. Acetyl-CoA + Malonyl-[acyl-carrier protein] <=> Acetoacetyl-[acp] + CoA + CO2 (R10707, EC 2.3.1.180). Catalysed by 3-oxoacyl-[acyl-carrier-protein] synthase III: HMPREF0669_01754.

Further reactions:
- Hexadecanoic acid => Palmitoyl-CoA. ATP + Hexadecanoic acid + CoA <=> AMP + Palmitoyl-CoA + Diphosphate (R01280, EC 6.2.1.3). Catalysed by long-chain-fatty-acid---CoA ligase: HMPREF0669_00312, HMPREF0669_01450.
- Hexadecanoyl-[acp] => 3-Oxostearoyl-[acp]. Hexadecanoyl-[acp] + Malonyl-[acyl-carrier protein] <=> 3-Oxostearoyl-[acp] + Acyl-carrier protein + CO2 (R07762, EC 2.3.1.179). Catalysed by 3-oxoacyl-[acyl-carrier-protein] synthase II: HMPREF0669_00906.
- 3-Oxostearoyl-[acp] => (3R)-3-Hydroxyoctadecanoyl-[acyl-carrier protein]. 3-Oxostearoyl-[acp] + NADPH + H+ <=> (3R)-3-Hydroxyoctadecanoyl-[acyl-carrier protein] + NADP+ (R07763, EC 1.1.1.100). Catalysed by 3-oxoacyl-[acyl-carrier protein] reductase: HMPREF0669_00317.
- (2E)-Octadecenoyl-[acp] => Octadecanoyl-[acyl-carrier protein]. (2E)-Octadecenoyl-[acp] + NADH + H+ <=> Octadecanoyl-[acyl-carrier protein] + NAD+ (R07765, EC 1.3.1.9). Catalysed by enoyl-[acyl-carrier protein] reductase I: HMPREF0669_01720.

Modules complete in this genome:
- beta-Oxidation, acyl-CoA synthesis (M00086)
- Fatty acid biosynthesis, elongation (M00083)
